Lactobacillus delbrueckii subsp. bulgaricus 2038 (Tjmoutinho/Lactobacillus): Pentose and glucuronate interconversions
Organism: Lactobacillus delbrueckii subsp. bulgaricus 2038
5 reactions and 5 genes.
The model file names no subsystems; reactions are grouped by the subsystem or pathway that their identifiers have in BiGG, VMH, KEGG or MetaCyc, so a group may be only a fragment of its pathway.

reaction | equation | compartment | EC | gene rule | PMID
rxn01044_c: D-xylose aldose-ketose-isomerase | Xylose ⇌ D-Lyxulose | cytosol | 5.3.1.5 | 353496_._3_._peg_._640 | -
rxn00213_c: UTP:alpha-D-glucose-1-phosphate uridylyltransferase | UTP + Glucose-1-phosphate ⇌ PPi + UDP-glucose | cytosol | 2.7.7.9 | 353496_._3_._peg_._515 | -
rxn01291_c: L-Arabitol:NADP+ 1-oxidoreductase | NADP + L-Lyxitol ⇌ NADPH + H+ + L-Arabinose | cytosol | 1.1.1.21 | 353496_._3_._peg_._74 | -
rxn01292_c: L-Arabinose aldose-ketose-isomerase | L-Arabinose ⇌ L-Ribulose | cytosol | 5.3.1.4 | 353496_._3_._peg_._41 | -
rxn01308_c: L-xylulose 1-phosphate glycolaldehyde-lyase (glycerone-phosphate-forming) | L-Xylulose 1-phosphate ⇌ Glycerone-phosphate + Glycolaldehyde | cytosol | 4.1.2.19 | 353496_._3_._peg_._491 | -